etl1_transposed_filled_constrained (YahyaFarooqi/AntiGEM), a genome-scale metabolic model of Bacillus subtilis subsp. subtilis str. 168: subsystems with one or two reactions
The model file names no subsystems; reactions are grouped by the subsystem or pathway that their identifiers have in BiGG, VMH, KEGG or MetaCyc, so a group may be only a fragment of its pathway.

Ubiquinone and other terpenoid-quinone biosynthesis
- 2-Oxoglutarate + H+ + Isochorismate => 2-Succinyl-6-hydroxy-2,4-cyclohexadiene-1-carboxylate + CO2 + Pyruvate in the cytosol. 2 succinyl 6 hydroxy 2 4 cyclohexadiene 1 carboxylate synthase (EC 4.1.1.71, 4.2.99.20, 2.5.1.64, 2.2.1.9, 4.1.3.-), encoded by menD.

Methane metabolism
- Formate + NAD+ => CO2 + NADH in the cytosol. Formate dehydrogenase (EC 1.2.1.2), encoded by (fdhD and yjgC) or (fdhD and yrhE) or (fdhD and yoaE).

Fructose and mannose metabolism
- D-Fructose 1-phosphate <=> Dihydroxyacetone phosphate + D-Glyceraldehyde in the cytosol. D Fructose 1 phosphate D glyceraldehyde 3 phosphate lyase (EC 4.1.2.13), encoded by fbaA or iolJ.

Pyruvate metabolism
- Acetate + ATP <=> Acetyl phosphate + ADP in the cytosol. Acetate kinase (EC 2.7.2.15, 2.7.2.1), encoded by ackA.
- Acetyl-CoA + Phosphate <=> Acetyl phosphate + CoA in the cytosol. Phosphotransacetylase (EC 2.3.1.8), encoded by pta.

Carbohydrate Metabolism
- (S)-2-Acetolactate + H+ => R Acetoin + CO2 in the cytosol. Acetolactate decarboxylase (EC 4.1.1.5), encoded by alsD.

Sulfur metabolism
- Adenosine 5'-phosphosulfate + Reduced thioredoxin => AMP + 2 H+ + Sulfite + Oxidized thioredoxin in the cytosol. Adenosine 5'-phosphosulfate reductase; (EC 1.8.4.10), encoded by cysH.

Alternate Carbon, Butanediol Metabolism
- R Acetoin + CoA + NAD+ => Acetaldehyde + Acetyl-CoA + H+ + NADH in the cytosol. Acetoin dehydrogenase, encoded by (acuA and acuB and acuC) or (acoA and acoB and acoC and acoL).

Nitrogen metabolism
- Allantoin + H2O => Allantoate + H+ in the cytosol. Allantoinase (EC 3.5.2.5), encoded by pucH.
- H2O + 2 H+ + (-)-Ureidoglycolate <=> CO2 + Glyoxylate + 2 Ammonium in the cytosol. Ureidoglycolate hydrolase (EC 3.5.3.19, 3.5.1.116), no gene assigned.

Coenzymes and prosthetic groups
- 1,4-Dihydroxy-2-naphthoate + All-trans-Heptaprenyl diphosphate + NAD+ => 2 Demethylmenaquinone 7 + CO2 + NADH + Diphosphate in the cytosol. 1 4 dihydroxy 2 naphthoate octaprenyltransferase, encoded by menA.
- 2 Demethylmenaquinone 7 + S-Adenosyl-L-methionine + NADPH => S-Adenosyl-L-homocysteine + Menaquinol 7 + NADP+ in the cytosol. S adenosylmethione2 demthylmenaquinone methyltransferase  menaquinone 7, encoded by menG.

Purine metabolism (De novo)
- 5-amino-1-(5-phospho-D-ribosyl)imidazole + ATP + CO2 + H2O => 5-amino-1-(5-phospho-D-ribosyl)imidazole-4-carboxylate + ADP + 2 H+ + Phosphate in the cytosol. Phosphoribosylaminoimidazole carboxylase  ATP dependent, encoded by purE and purK.

Biomass and maintenance functions
- ATP + H2O => ADP + H+ + Phosphate in the cytosol. ATP maintenance requirement (EC 3.6.1.5, 3.6.3.34, 3.6.3.20, 3.6.3.53, 3.6.3.8, 3.6.3.32, 3.6.4.12, 3.6.3.48, 3.6.3.40, 3.6.3.9, 3.6.3.23, 3.6.3.22, 3.6.3.54, 3.6.3.1, 3.6.1.8, 3.6.3.29, 3.6.3.17, 3.6.3.50, 3.6.3.39, 3.6.3.19, 3.6.3.4, 3.6.3.35, 3.6.3.16, 3.6.4.4, 3.6.3.37, 3.6.4.8, 3.6.3.31, 3.6.3.6, 3.6.4.5, 3.6.3.52, 3.6.3.2, 3.6.3.14, 3.6.3.51, 3.6.3.25, 3.6.3.38, 3.6.3.33, 3.6.3.43, 3.6.4.10, 3.6.4.13, 3.6.3.3, 3.6.3.10, 3.6.3.24, 3.6.3.44, 3.6.3.15, 3.6.3.5, 3.6.1.3, 3.6.1.15, 3.6.4.2, 3.6.4.3, 3.6.3.42, 3.6.3.11, 3.6.3.28, 3.6.3.30, 3.6.4.1, 3.6.4.11, 3.6.3.47, 3.6.4.6, 3.6.3.36, 3.6.3.21, 3.6.3.12, 3.6.3.18, 3.6.3.26, 3.6.3.27, 3.6.3.7, 3.6.4.9, 3.6.4.7, 3.6.3.46, 3.6.3.41, 3.6.3.49), no gene assigned.
- 0.000367 10-Formyltetrahydrofolate + 0.266902 L-Alanine + 0.00467 AMP + 0.193021 L-Arginine + 0.147987 L-Asparagine + 0.148014 L-Aspartate + 105.053 ATP + 0.003205 Calcium + 5e-06 Cardiolipin B subtilis + 0.000251 CDP + 0.001042 CMP + 0.038902 CTP + 0.05699 L-Cysteine + 0.00011 Diglucosyl 1 2 diacylglycerol + 0.022982 DATP + 0.01738 DCTP + 0.017398 DGTP + 0.022899 DTTP + 0.00345 Iron (Fe3+) + 0.00018 GDP + 0.260335 L-Glutamine + 0.260378 L-Glutamate + 0.408288 Glycine + 0.000503 GMP + 0.003624 Glycerol teichoic acid n45 unlinked unsubstituted + 0.002347 Glycerol teichoic acid n45 unlinked D ala substituted + 0.001819 Glycerol teichoic acid n45 unlinked glucose substituted + 0.062667 GTP + 105 H2O + 0.081739 L-Histidine + 0.269905 L-Isoleucine + 0.706312 Potassium + 0.346445 L-Leucine + 7e-06 Lipoteichoic acid n24 linked glucose substituted + 6e-06 Lipoteichoic acid n24 linked N acetyl D glucosamine + 1.8e-05 Lipoteichoic acid n24 linked D alanine substituted + 1.5e-05 Lipoteichoic acid n24 linked unsubstituted + 0.323093 L-Lysine + 2.2e-05 Lysylphophatidylglycerol + 8.6e-05 Monoglucosyl 1 2 diacylglycerol + 0.113326 L-Methionine + 0.101714 Magnesium + 0.000266 Menaquinol 7 + 0.016164 NAD+ + 0.000934 NADP+ + 0.000216 NADPH + 0.101817 Peptidoglycan subunit of Bacillus subtilis + 0.000176 Phosphatidylglycerol B subtils + 0.175939 L-Phenylalanine + 0.000918 Diphosphate + 0.160642 L-Proline + 0.00056 Phosphatidylethanolamine B subtilis + 0.216213 L-Serine + 6.6e-05 Triglucosyl 1 2 diacylglycerol + 0.003112 Minor teichoic acid acetylgalactosamine glucose phosphate n30 + 0.186317 L-Threonine + 0.054336 L-Tryptophan + 0.110824 L-Tyrosine + 0.041501 UTP + 0.306734 L-Valine => 104.997 ADP + 105 H+ + 104.986 Phosphate in the cytosol. B subtilis biomass  demand, no gene assigned.

Glycerolipid metabolism
- D-Glyceraldehyde + H+ + NADPH <=> Glycerol + NADP+ in the cytosol. Alcohol dehydrogenase  glycerol  NADP (EC 1.1.1.372, 1.1.1.72, 1.1.1.21, 1.1.1.2), encoded by akrN or iolS.

Oxidative Phosphorylation
- ADP [cytosol] + 4 H+ [extracellular space] + Phosphate [cytosol] <=> ATP [cytosol] + H2O [cytosol] + 3 H+ [cytosol]. ATP synthase (four protons for one ATP) (EC 3.6.3.14), encoded by atpI and atpB and atpE and atpF and atpH and atpA and atpG and atpD and atpC.
- H+ + NADPH + Oxidized thioredoxin => NADP+ + Reduced thioredoxin in the cytosol. Thioredoxin reductase (NADPH) (EC 1.8.1.9, 1.6.4.5), encoded by trxB or trxBB or ffoR.

Nucleotide Metabolism
- ATP + Ammonium + UTP => ADP + CTP + 2 H+ + Phosphate in the cytosol. CTP synthase  NH3 (EC 6.3.4.2), encoded by pyrG.
- 5-Methylcytosine + H2O + H+ <=> Ammonium + Thymine in the cytosol. 5-Methylcytosine aminohydrolase (EC 3.5.4.1), encoded by tadA.

ROS Detoxification
- 2 Hydrogen peroxide => 2 H2O + O2 in the cytosol. Catalase (EC 1.11.1.21, 1.11.1.6), encoded by katA or katE or katX.

Cholesterol metabolism
- Farnesyl diphosphate + Isopentenyl diphosphate => Geranylgeranyl diphosphate + Diphosphate in the cytosol. Farnesyltranstransferase (EC 2.5.1.29), no gene assigned.

Terpenoid backbone biosynthesis
- Geranylgeranyl diphosphate + Isopentenyl diphosphate => All trans Pentaprenyl diphosphate + Diphosphate in the cytosol. Geranylgeranyltranstransferase (EC 2.5.1.81), no gene assigned.
- Isopentenyl diphosphate + All trans Pentaprenyl diphosphate => All trans Hexaprenyl diphosphate + Diphosphate in the cytosol. Trans pentaprenyltranstransferase (EC 2.5.1.-), no gene assigned.

Folate biosynthesis
- Dihydroneopterin => 2 Amino 4 hydroxy 6 hydroxymethyl 7 8 dihydropteridine + Glycolaldehyde in the cytosol. Dihydroneopterin aldolase, encoded by folB.

Butanoate metabolism
- CO2 + H2O <=> H+ + Bicarbonate in the cytosol. HCO3 equilibration reaction (EC 4.2.1.1), no gene assigned.

Teichoic acid biosynthesis
- CTP + Glycerol 3-phosphate + H+ => CDPglycerol + Diphosphate in the cytosol. Glycerol-3-phosphate cytidylyltransferase (EC 2.7.7.39), encoded by tagD.
- All trans Hexaprenyl diphosphate + Isopentenyl diphosphate => All-trans-Heptaprenyl diphosphate + Diphosphate in the cytosol. Trans-hexaprenyltranstransferase (EC 2.5.1.-), encoded by hepS and hepT.

Glycerophospholipid metabolism
- Dihydroxyacetone phosphate + H+ + NADH <=> Glycerol 3-phosphate + NAD+ in the cytosol. Glycerol 3 phosphate dehydrogenase  NAD (EC 1.1.1.8, 1.1.1.94), encoded by gpsA.

Glutamate metabolism
- ATP + L-Glutamate + Ammonium => ADP + L-Glutamine + H+ + Phosphate in the cytosol. Glutamine synthetase (EC 6.3.1.2), encoded by glnA.

Pyrimidine metabolism
- Cytosine + Alpha-D-Ribose 1-phosphate <=> Cytidine + Phosphate in the cytosol. Pyrimidine-nucleoside phosphorylase (cytosine) (EC 2.4.2.2), encoded by pdp.

Nucleotides
- ATP + H+ + Sulfate <=> Adenosine 5'-phosphosulfate + Diphosphate in the cytosol. Sulfate adenylyltransferase (EC 2.7.7.4), encoded by sat.

Carbohydrates and related molecules
- FADH2 [cytosol] + 2 H+ [extracellular space] + Menaquinone 7 [cytosol] => FAD [cytosol] + 2 H+ [cytosol] + Menaquinol 7 [cytosol]. Succinate dehydrogenase, encoded by sdhC and sdhA and sdhB.

Phosphate and sulfur
- 3 H2O + Hydrogen sulfide + 3 NADP+ <=> 4 H+ + 3 NADPH + Sulfite in the cytosol. Sulfite reductase  NADPH2 (EC 1.8.1.2), encoded by cysI or cysJ.

Aminosugars metabolism
- UDP-N-acetyl-D-glucosamine => UDP N acetyl D galactosamine in the cytosol. UDP N acetylglucosamine 4 epimerase (EC 5.1.3.7, 5.1.3.2), encoded by ytcB or galE.

UREA CYCLE
- H2O + 2 H+ + Urea => CO2 + 2 Ammonium in the cytosol. Urease (EC 3.5.1.5), encoded by ureA and ureB and ureC.

Glyoxylate and dicarboxylate metabolism
- Glyoxylate + H2O + NAD+ => 2 H+ + NADH + Oxalate in the cytosol. Glyoxylate oxidase, encoded by dhaS or aldY or aldX.